Lysine degradation in Synechocystis sp. PCC 6803 substr. PCC-N
Subsystem of Path2Models BMID000000140716, a genome-scale metabolic model of Synechocystis sp. PCC 6803 substr. PCC-N. It holds 2 reactions and 2 genes.
The model assigns no subsystems; reactions are grouped by the KEGG pathway of their KEGG reaction, so a group may be only a fragment of its pathway. Arrows are two-way because the pipeline did not curate directions.

- CoA + acetoacetyl-CoA(4-) ⇌ 2 acetyl-CoA(4-) in the intracellular. Acetyl-CoA:acetyl-CoA C-acetyltransferase (EC 2.3.1.16, 2.3.1.9), encoded by SYNPCCN_1305. KEGG R00238.
- H(+) + L-lysinium(1+) ⇌ CO(2) + cadaverine in the intracellular. L-lysine carboxy-lyase (cadaverine-forming) (EC 4.1.1.18), encoded by MetaCyc_GJOT_214_MONOMER. KEGG R00462.